blankName (saracardoso/Metabolic_Models): Fatty acid elongation (even-chain)
Organism: Homo sapiens
20 reactions and 15 genes.

1. MAR02190, EC 2.3.1.199
   H+ + malonyl-CoA + palmitoyl-CoA -> 3-oxooctadecanoyl-CoA + CO2 + CoA  (cytosol)
   Genes: ELOVL5 or ELOVL1 or ELOVL4 or ELOVL3 or ELOVL7 or ELOVL6 or ELOVL2
   Evidence: PMID 16564093, 19505953, 17583696, 12032166, 11567032
   KEGG R07758; MetaNetX MNXR124433

2. MAR02191, EC 1.1.1.330
   3-oxooctadecanoyl-CoA + H+ + NADPH -> 3-hydroxyoctadecanoyl-CoA + NADP+  (cytosol)
   Genes: HSD17B12
   Evidence: PMID 10479480, 12482854
   Rhea 35301, 35299; KEGG R07759; MetaNetX MNXR103465

3. MAR02193, EC 4.2.1.134
   3-hydroxyoctadecanoyl-CoA -> (2E)-octadecenoyl-CoA + H2O  (cytosol)
   Genes: HACD3 or HIGD2A or HACD1 or HACD4 or HACD2
   Evidence: PMID 16564093, 4379659
   Rhea 35348, 35347; KEGG R07760

4. MAR02194, EC 1.3.1.93
   (2E)-octadecenoyl-CoA + H+ + NADPH -> NADP+ + stearoyl-CoA  (cytosol)
   Genes: TECR or TECRL
   Evidence: PMID 12482854, 10479480
   KEGG R07761; MetaNetX MNXR97895

5. MAR02201, EC 2.3.1.199
   H+ + malonyl-CoA + stearoyl-CoA -> 3-oxoeicosanoyl-CoA + CO2 + CoA  (cytosol)
   Genes: ELOVL5 or ELOVL1 or ELOVL4 or ELOVL3 or ELOVL7 or ELOVL6 or ELOVL2
   Evidence: PMID 10479480
   MetaNetX MNXR103450

6. MAR02202, EC 1.1.1.330
   3-oxoeicosanoyl-CoA + H+ + NADPH -> 3-hydroxyeicosanoyl-CoA + NADP+  (cytosol)
   Genes: HSD17B12
   Evidence: PMID 10479480
   MetaNetX MNXR103451

7. MAR02203, EC 4.2.1.134
   3-hydroxyeicosanoyl-CoA -> (2E)-eicosenoyl-CoA + H2O  (cytosol)
   Genes: HACD3 or HIGD2A or HACD1 or HACD4 or HACD2
   Evidence: PMID 10479480
   MetaNetX MNXR103452

8. MAR02204, EC 1.3.1.93
   (2E)-eicosenoyl-CoA + H+ + NADPH -> eicosanoyl-CoA + NADP+  (cytosol)
   Genes: TECR or TECRL
   Evidence: PMID 10479480
   Rhea 39180, 39179; MetaNetX MNXR103453

9. MAR02205, EC 2.3.1.199
   eicosanoyl-CoA + H+ + malonyl-CoA -> 3-oxodocosanoyl-CoA + CO2 + CoA  (cytosol)
   Genes: ELOVL5 or ELOVL1 or ELOVL4 or ELOVL3 or ELOVL7 or ELOVL6 or ELOVL2
   Evidence: PMID 10479480, 19826053
   Rhea 35328, 35327; MetaNetX MNXR103454

10. MAR02208, EC 1.1.1.330
   3-oxodocosanoyl-CoA + H+ + NADPH -> 3-hydroxydocosanoyl-CoA + NADP+  (cytosol)
   Genes: HSD17B12
   Evidence: PMID 10479480
   Rhea 35345, 35343; MetaNetX MNXR103455

11. MAR02209, EC 4.2.1.134
   3-hydroxydocosanoyl-CoA -> (2E)-docosenoyl-CoA + H2O  (cytosol)
   Genes: HACD3 or HIGD2A or HACD1 or HACD4 or HACD2
   Evidence: PMID 10479480
   MetaNetX MNXR103456

12. MAR02210, EC 1.3.1.93
   (2E)-docosenoyl-CoA + H+ + NADPH -> docosanoyl-CoA + NADP+  (cytosol)
   Genes: TECR or TECRL
   Evidence: PMID 10479480
   Rhea 39192, 39191; MetaNetX MNXR103457

13. MAR02211, EC 2.3.1.199
   docosanoyl-CoA + H+ + malonyl-CoA -> 3-oxotetracosanoyl-CoA + CO2 + CoA  (cytosol)
   Genes: ELOVL5 or ELOVL1 or ELOVL4 or ELOVL3 or ELOVL7 or ELOVL6 or ELOVL2
   Evidence: PMID 10479480
   Rhea 36508, 36507; MetaNetX MNXR103458

14. MAR02212, EC 1.1.1.330
   3-oxotetracosanoyl-CoA + H+ + NADPH -> 3-hydroxytetracosanoyl-CoA + NADP+  (cytosol)
   Genes: HSD17B12
   Evidence: PMID 10479480
   MetaNetX MNXR103459

15. MAR02213, EC 4.2.1.134
   3-hydroxytetracosanoyl-CoA -> (2E)-tetracosenoyl-CoA + H2O  (cytosol)
   Genes: HACD3 or HIGD2A or HACD1 or HACD4 or HACD2
   Evidence: PMID 10479480
   MetaNetX MNXR103460

16. MAR02214, EC 1.3.1.93
   (2E)-tetracosenoyl-CoA + H+ + NADPH -> NADP+ + tetracosanoyl-CoA  (cytosol)
   Genes: TECR or TECRL
   Evidence: PMID 10479480
   Rhea 39204, 39203; MetaNetX MNXR103461

17. MAR02215, EC 2.3.1.199
   H+ + malonyl-CoA + tetracosanoyl-CoA -> 3-oxohexacosanoyl-CoA + CO2 + CoA  (cytosol)
   Genes: ELOVL5 or ELOVL1 or ELOVL4 or ELOVL3 or ELOVL7 or ELOVL6 or ELOVL2
   Evidence: PMID 18728184, 16036915
   Rhea 36516, 36515

18. MAR02217, EC 1.1.1.330
   3-oxohexacosanoyl-CoA + H+ + NADPH -> 3-hydroxyhexacosanoyl-CoA + NADP+  (cytosol)
   Genes: HSD17B12

19. MAR02218, EC 4.2.1.134
   3-hydroxyhexacosanoyl-CoA -> (2E)-hexacosenoyl-CoA + H2O  (cytosol)
   Genes: HACD3 or HIGD2A or HACD1 or HACD4 or HACD2

20. MAR02219, EC 1.3.1.93
   (2E)-hexacosenoyl-CoA + H+ + NADPH -> hexacosanoyl-CoA + NADP+  (cytosol)
   Genes: TECR or TECRL
   Rhea 39216, 39215

Genes: ELOVL5, ELOVL1, ELOVL4, ELOVL3, ELOVL7, ELOVL6, ELOVL2, HSD17B12, HACD3, HIGD2A, HACD1, HACD4, HACD2, TECR, TECRL